A KEGG organism pathway
Organism: Shigella flexneri 2002017 (serotype Fxv) (Prokaryotes > Bacteria > Enterobacteria > Shigella)
Projected from a reference pathway through KEGG orthologs, so not all of it need apply to this organism.

[Reactions]
Benzoyl phosphate => Benzoate. Benzoyl phosphate + H2O <=> Benzoate + Orthophosphate (R01421, EC 3.6.1.7). Catalysed by acylphosphatase: yccX (SFxv_1053).
Phenol => 4-Hydroxybenzoate. 4-Hydroxybenzoate <=> Phenol + CO2 (R01238, EC 4.1.1.61). Catalysed by vanillate/4-hydroxybenzoate decarboxylase subunit C: SFxv_3028; flavin prenyltransferase: ubiX (SFxv_2632), SFxv_3029.

This pathway is Aminobenzoate degradation - Shigella flexneri 2002017 (serotype Fxv).
KEGG pathway sfe00627
Class: Metabolism > Xenobiotics biodegradation and metabolism
